Lactobacillus delbrueckii subsp. bulgaricus strain DSM 20080 (Tjmoutinho/Lactobacillus): Sphingolipid metabolism
Organism: Lactobacillus delbrueckii subsp. bulgaricus
3 reactions and 2 genes.
The model file names no subsystems; reactions are grouped by the subsystem or pathway that their identifiers have in BiGG, VMH, KEGG or MetaCyc, so a group may be only a fragment of its pathway.

reaction | equation | compartment | EC | gene rule | PMID
rxn11567_c: beta-D-Galactosyl-1,4-beta-D-glucosylceramide galactohydrolase | H2O + LacCer <-> Galactose + Glucocerebroside | cytosol | 3.2.1.23 | 1585_._24_._peg_._1129 | -
rxn02409_c: beta-D-Galactosyl-1,4-beta-D-glucosylceramide galactohydrolase | H2O + LacCer <-> beta D-Galactose + Glucocerebroside | cytosol | 3.2.1.23 | 1585_._24_._peg_._1129 | -
rxn01844_c: Sphingomyelin cholinephosphohydrolase | H2O + Sphingomyelin <-> H+ + Ceramide + Phosphocholine | cytosol | 3.1.4.12 | 1585_._24_._peg_._779 | -